Tetrahydrobiopterin metabolism in Escherichia coli KTE87
Subsystem of AGORA2 Escherichia coli KTE87, a genome-scale metabolic model of Escherichia coli KTE87, version 2.01. It holds 3 reactions and 2 genes.

- 6,7-dihydrobiopterin + proton + Nicotinamide adenine dinucleotide - reduced -> Nicotinamide adenine dinucleotide + 5,6,7,8-tetrahydrobiopterin in the cytosol. 6, 7-Dihydropteridine Reductase (EC 1.5.1.34), encoded by A1W7_RS18910.
- GTP + Water -> 7,8-dihydroneopterin 3-triphosphate(4-) + Formate + proton in the cytosol. GTP Cyclohydrolase I (EC 3.5.4.16), encoded by 1182692.3.2842_1.peg.
- 6,7-dihydrobiopterin + proton + Nicotinamide adenine dinucleotide phosphate - reduced -> Nicotinamide adenine dinucleotide phosphate + 5,6,7,8-tetrahydrobiopterin in the cytosol. NADPH:6, 7-Dihydropteridine Oxidoreductase Ec:1.5.1.34, encoded by A1W7_RS18910.

Genes: A1W7_RS18910, 1182692.3.2842_1.peg